A KEGG organism pathway
Organism: Rhizobium leguminosarum bv. trifolii WSM1325 (Prokaryotes > Bacteria > Alphaproteobacteria > Rhizobium)
Derived from the reference map by orthology, which does not show that the pathway is active here.

Genes
  Rleg_1741: single-stranded-DNA-specific exonuclease RecJ [K07462; EC 3.1.-.-]
  Rleg_1927: single-strand binding protein [K03111]
  Rleg_4412: DNA replication and repair protein RecF [K03629]
  Rleg_1155: DNA repair protein RecO [K03584]
  Rleg_4394: recombination protein RecR [K06187]
  Rleg_2169: recA protein [K03553]
  Rleg_4423: DNA polymerase I [K02335; EC 2.7.7.7]
  Rleg_3515: Holliday junction DNA helicase RuvA [K03550]
  Rleg_3516: Holliday junction DNA helicase RuvB [K03551; EC 5.6.2.4]
  Rleg_3512: crossover junction endodeoxyribonuclease RuvC [K01159; EC 3.1.21.10]
  Rleg_1912: ATP-dependent DNA helicase RecG [K03655; EC 5.6.2.4]
  Rleg_4679: putative transcriptional regulator [K03655; EC 5.6.2.4]
  Rleg_1375: DNA polymerase III, alpha subunit [K02337; EC 2.7.7.7]
  Rleg_4592: DNA polymerase III, beta subunit [K02338; EC 2.7.7.7]
  Rleg_4397: DNA polymerase III, subunits gamma and tau [K02343; EC 2.7.7.7]
  Rleg_4252: DNA polymerase III, delta subunit [K02340; EC 2.7.7.7]
  Rleg_1992: DNA-directed DNA polymerase [K02341; EC 2.7.7.7]
  Rleg_2838: Exonuclease RNase T and DNA polymerase III [K02342; EC 2.7.7.7]
  Rleg_4265: DNA polymerase III, epsilon subunit [K02342; EC 2.7.7.7]
  Rleg_6601: Exonuclease RNase T and DNA polymerase III [K02342; EC 2.7.7.7]
  Rleg_1215: DNA polymerase III chi subunit HolC [K02339; EC 2.7.7.7]
  Rleg_3946: primosomal protein N' [K04066; EC 5.6.2.4]

Name of this pathway: Homologous recombination - Rhizobium leguminosarum bv. trifolii WSM1325
KEGG pathway rlg03440
Class: Genetic Information Processing > Replication and repair
